De Novo Triacylglycerol Biosynthesis TG(18:1(11Z)/18:2(9Z,12Z)/22:2(13Z,16Z)) (SMP0021930, PW022805)

Organism: Homo sapiens
Category: Metabolic

Summary
A triglyceride (TG, triacylglycerol, TAG, or triacylglyceride) is an ester derived from glycerol and three fatty acids. Triglycerides are the main constituents of body fat in humans and other animals, as well as vegetable fat. They are also present in the blood to enable the bidirectional transference of adipose fat and blood glucose from the liver, and are a major component of human skin oils. (Wikipedia) De novo biosynthesis of triglycerides is also known as the phosphatidic acid pathway, and it is mainly associated with the liver and adipose tissue. All membrane-localized enzymes are coloured dark green in the image. First, dihydroxyacetone phosphate (or glycerone phosphate) from glycolysis is used by the cytosolic enzyme glycerol-3-phosphate dehydrogenase [NAD(+)] to synthesize sn-glycerol 3-phosphate. Second, the mitochondrial outer membrane enzyme glycerol-3-phosphate acyltransferase esterifies an acyl-group to the sn-1 position of sn-glycerol 3-phosphate to form 1-acyl-sn-glycerol 3-phosphate (lysophosphatidic acid or LPA). The next three steps are localized to the endoplasmic reticulum membrane. The enzyme 1-acyl-sn-glycerol-3-phosphate acyltransferase converts LPA into phosphatidic acid (1,2-diacyl-sn-glycerol 3-phosphate) by esterifying an acyl-group to the sn-2 position of the glycerol backbone. Next, magnesium-dependent phosphatidate phosphatase catalyzes the conversion of phosphatidic acid into diacylglycerol. Last, the enzyme diacylglycerol O-acyltransferase synthesizes triacylglycerol from diacylglycerol and a fatty acyl-CoA.

Proteins
Glycerol-3-phosphate acyltransferase 1, mitochondrial (GPAM, Q9HCL2); Glycerol-3-phosphate dehydrogenase [NAD(+)], cytoplasmic (GPD1, P21695); 1-acyl-sn-glycerol-3-phosphate acyltransferase alpha (AGPAT1, Q99943); Diacylglycerol O-acyltransferase 1 (DGAT1, O75907); Phosphatidate phosphatase LPIN1 (LPIN1, Q14693)

Metabolites
Coenzyme A; DG(18:1(11Z)/18:2(9Z,12Z)/0:0); Dihydroxyacetone phosphate; Docosadienoyl-CoA; Glycerol 3-phosphate; Hydrogen Ion; LPA(18:1(11Z)/0:0); Linoleoyl-CoA; NAD; NADH; PA(18:1(11Z)/18:2(9Z,12Z)); Phosphate; TG(18:1(11Z)/18:2(9Z,12Z)/22:2(13Z,16Z)); Water; cis-Vaccenoyl-CoA

Steps
1. NADH + Dihydroxyacetone phosphate + Hydrogen Ion => NAD + Glycerol 3-phosphate; enzyme: Glycerol-3-phosphate dehydrogenase [NAD(+)], cytoplasmic (GPD1)
2. Glycerol 3-phosphate + cis-Vaccenoyl-CoA => Coenzyme A + LPA(18:1(11Z)/0:0); enzyme: Glycerol-3-phosphate acyltransferase 1, mitochondrial (GPAM)
3. Linoleoyl-CoA + LPA(18:1(11Z)/0:0) => Coenzyme A + PA(18:1(11Z)/18:2(9Z,12Z)); enzyme: 1-acyl-sn-glycerol-3-phosphate acyltransferase alpha (AGPAT1)
4. Water + PA(18:1(11Z)/18:2(9Z,12Z)) => DG(18:1(11Z)/18:2(9Z,12Z)/0:0) + Phosphate; enzyme: Phosphatidate phosphatase LPIN1 (LPIN1)
5. DG(18:1(11Z)/18:2(9Z,12Z)/0:0) + Docosadienoyl-CoA => Coenzyme A + TG(18:1(11Z)/18:2(9Z,12Z)/22:2(13Z,16Z)); enzyme: Diacylglycerol O-acyltransferase 1 (DGAT1)

Linked pathways
Glycolysis via Dihydroxyacetone phosphate

References
PMID 18238778, PMID 21873652, PMID 16214399, PMID 8944226, PMID 24549054, PMID 7772607, PMID 14702039, PMID 17974005